Path2Models BMID000000141138: Polycyclic aromatic hydrocarbon degradation
Organism: Haloquadratum walsbyi (strain DSM 16790 / HBSQ001)
4 reactions and 15 genes.
The model assigns no subsystems; reactions are grouped by the KEGG pathway of their KEGG reaction, so a group may be only a fragment of its pathway. Arrows are two-way because the pipeline did not curate directions.

reaction | equation | compartment | EC | gene rule | PMID
R05657 | 1-phenanthrol + CH3-R <-> L-argininium(1+) + 1-methoxyphenanthrene | intracellular | 2.1.1.- | HQ_RS00895 [HQ1168A] or HQ_RS02135 [HQ1416A] or HQ_RS02645 [HQ1514A] or HQ_RS03095 [HQ1601A] or HQ_RS04055 [HQ1792A] or HQ_RS04665 [HQ1905A] or HQ_RS04990 [HQ1970A] or HQ_RS05185 [HQ2006A] or HQ2077A or HQ_RS05535 [HQ2078A] or HQ_RS06835 [HQ2332A] or HQ_RS07260 [HQ2416A] or HQ_RS08565 [HQ2678A] or HQ_RS13910 [HQ3733A] | -
R09180 | CH3-R + 1-Hydroxy-6-methoxypyrene <-> 1,6-Dimethoxypyrene + L-argininium(1+) | intracellular | 2.1.1.- | HQ_RS00895 [HQ1168A] or HQ_RS02135 [HQ1416A] or HQ_RS02645 [HQ1514A] or HQ_RS03095 [HQ1601A] or HQ_RS04055 [HQ1792A] or HQ_RS04665 [HQ1905A] or HQ_RS04990 [HQ1970A] or HQ_RS05185 [HQ2006A] or HQ2077A or HQ_RS05535 [HQ2078A] or HQ_RS06835 [HQ2332A] or HQ_RS07260 [HQ2416A] or HQ_RS08565 [HQ2678A] or HQ_RS13910 [HQ3733A] | -
R07687 | 2 H(+) + dioxygen + acene + 2 e(-) <-> Anthracene-9,10-dihydrodiol | intracellular | 1.14.-.- | HQ_RS00100 [HQ1018A] | -
R09177 | H(+) + S-adenosyl-L-homocysteine + 1-Methoxypyrene <-> S-adenosyl-L-methionine + 1-Hydroxypyrene | intracellular | 2.1.1.- | HQ_RS00895 [HQ1168A] or HQ_RS02135 [HQ1416A] or HQ_RS02645 [HQ1514A] or HQ_RS03095 [HQ1601A] or HQ_RS04055 [HQ1792A] or HQ_RS04665 [HQ1905A] or HQ_RS04990 [HQ1970A] or HQ_RS05185 [HQ2006A] or HQ2077A or HQ_RS05535 [HQ2078A] or HQ_RS06835 [HQ2332A] or HQ_RS07260 [HQ2416A] or HQ_RS08565 [HQ2678A] or HQ_RS13910 [HQ3733A] | -